Reactions with no subsystem in Escherichia coli str. K-12 substr. MG1655 (part 39 of 165)
Subsystem of Merged_Matrix_Aarash_Sampling (opencobra/cobratoolbox), a genome-scale metabolic model of Escherichia coli str. K-12 substr. MG1655. It holds 21493 reactions and 207 genes.

reaction | equation | compartment | EC | gene rule | PMID
tl_elo_b1768_6_rib1 | 1272 EF-G.GTP + 102 EF-Tu.GTP.ala1-tRNA + 30 EF-Tu.GTP.ala2-tRNA + 36 EF-Tu.GTP.arg1-tRNA + 6 EF-Tu.GTP.argX-tRNA + 48 EF-Tu.GTP.asn1-tRNA + 114 EF-Tu.GTP.asp1-tRNA + 30 EF-Tu.GTP.cysT-tRNA + 54 EF-Tu.GTP.gln1-tRNA + 30 EF-Tu.GTP.gln2-tRNA + 60 EF-Tu.GTP.glu1-tRNA + 90 EF-Tu.GTP.gly1-tRNA + 12 EF-Tu.GTP.glyU-tRNA + 54 EF-Tu.GTP.hisR-tRNA + 42 EF-Tu.GTP.ile1-tRNA + 42 EF-Tu.GTP.leu1-tRNA + 12 EF-Tu.GTP.leu2-tRNA + 18 EF-Tu.GTP.leuU-tRNA + 6 EF-Tu.GTP.leuW-tRNA + 48 EF-Tu.GTP.leuZ-tRNA + 30 EF-Tu.GTP.lys1-tRNA + 18 EF-Tu.GTP.met1-tRNA + 48 EF-Tu.GTP.phe1-tRNA + 18 EF-Tu.GTP.pro1-tRNA + 18 EF-Tu.GTP.pro2-tRNA + 12 EF-Tu.GTP.proL-tRNA + 18 EF-Tu.GTP.proM-tRNA + 6 EF-Tu.GTP.ser2-tRNA + 6 EF-Tu.GTP.ser3-tRNA + 6 EF-Tu.GTP.serT-tRNA + 48 EF-Tu.GTP.serV-tRNA + 24 EF-Tu.GTP.thr1-tRNA + 6 EF-Tu.GTP.thr2-tRNA + 24 EF-Tu.GTP.thr3-tRNA + 6 EF-Tu.GTP.thrU-tRNA + 30 EF-Tu.GTP.trpT-tRNA + 30 EF-Tu.GTP.tyr1-tRNA + 60 EF-Tu.GTP.val1-tRNA + 12 EF-Tu.GTP.val2-tRNA + 18 EF-Tu.GTP.val3-tRNA + 6360 mg2 + rib_ini_b1768_6 → rib_70_elo1_b1768_6_cplx | several | - | - | -
tl_elo_b1768_6_rib2 | 1266 H2O + rib_70_elo1_b1768_6_cplx → 1266 EF-G.GDP + 1266 EF-Tu.GDP + 102 ala1_tRNA + 30 ala2_tRNA + 36 arg1_tRNA + 6 argX_tRNA + 48 asn1_tRNA + 114 asp1_tRNA + 30 cysT_tRNA + 6 fmet_tRNA + 54 gln1_tRNA + 30 gln2_tRNA + 60 glu1_tRNA + 90 gly1_tRNA + 6 glyU_tRNA + 2532 H+ + 54 hisR_tRNA + 42 ile1_tRNA + 42 leu1_tRNA + 12 leu2_tRNA + 18 leuU_tRNA + 6 leuW_tRNA + 48 leuZ_tRNA + 30 lys1_tRNA + 18 met1_tRNA + 6360 mg2 + 48 phe1_tRNA + 2532 Phosphate + 18 pro1_tRNA + 18 pro2_tRNA + 12 proL_tRNA + 18 proM_tRNA + rib_70_elo2_b1768_6_cplx + 6 ser2_tRNA + 6 ser3_tRNA + 6 serT_tRNA + 48 serV_tRNA + 24 thr1_tRNA + 6 thr2_tRNA + 24 thr3_tRNA + 6 thrU_tRNA + 30 trpT_tRNA + 30 tyr1_tRNA + 60 val1_tRNA + 12 val2_tRNA + 18 val3_tRNA | several | - | - | -
tl_elo_b1779_19_rib1 | 6270 EF-G.GTP + 646 EF-Tu.GTP.ala1-tRNA + 19 EF-Tu.GTP.ala2-tRNA + 228 EF-Tu.GTP.arg1-tRNA + 342 EF-Tu.GTP.asn1-tRNA + 475 EF-Tu.GTP.asp1-tRNA + 57 EF-Tu.GTP.cysT-tRNA + 95 EF-Tu.GTP.gln1-tRNA + 285 EF-Tu.GTP.glu1-tRNA + 570 EF-Tu.GTP.gly1-tRNA + 114 EF-Tu.GTP.hisR-tRNA + 380 EF-Tu.GTP.ile1-tRNA + 361 EF-Tu.GTP.leu1-tRNA + 19 EF-Tu.GTP.leuZ-tRNA + 513 EF-Tu.GTP.lys1-tRNA + 133 EF-Tu.GTP.met1-tRNA + 209 EF-Tu.GTP.phe1-tRNA + 152 EF-Tu.GTP.pro1-tRNA + 19 EF-Tu.GTP.proM-tRNA + 171 EF-Tu.GTP.ser1-tRNA + 114 EF-Tu.GTP.ser2-tRNA + 285 EF-Tu.GTP.thr1-tRNA + 228 EF-Tu.GTP.thr2-tRNA + 57 EF-Tu.GTP.trpT-tRNA + 152 EF-Tu.GTP.tyr1-tRNA + 228 EF-Tu.GTP.val1-tRNA + 19 EF-Tu.GTP.val2-tRNA + 399 EF-Tu.GTP.val3-tRNA + 31350 mg2 + rib_ini_b1779_19 → rib_70_elo1_b1779_19_cplx | several | - | - | -
tl_elo_b1779_19_rib2 | 6251 H2O + rib_70_elo1_b1779_19_cplx → 6251 EF-G.GDP + 6251 EF-Tu.GDP + 646 ala1_tRNA + 19 ala2_tRNA + 228 arg1_tRNA + 342 asn1_tRNA + 475 asp1_tRNA + 57 cysT_tRNA + 19 fmet_tRNA + 95 gln1_tRNA + 285 glu1_tRNA + 570 gly1_tRNA + 12502 H+ + 114 hisR_tRNA + 380 ile1_tRNA + 361 leu1_tRNA + 19 leuZ_tRNA + 494 lys1_tRNA + 133 met1_tRNA + 31350 mg2 + 209 phe1_tRNA + 12502 Phosphate + 152 pro1_tRNA + 19 proM_tRNA + rib_70_elo2_b1779_19_cplx + 171 ser1_tRNA + 114 ser2_tRNA + 285 thr1_tRNA + 228 thr2_tRNA + 57 trpT_tRNA + 152 tyr1_tRNA + 228 val1_tRNA + 19 val2_tRNA + 399 val3_tRNA | several | - | - | -
tl_elo_b1779_1_rib1 | 330 EF-G.GTP + 34 EF-Tu.GTP.ala1-tRNA + EF-Tu.GTP.ala2-tRNA + 12 EF-Tu.GTP.arg1-tRNA + 18 EF-Tu.GTP.asn1-tRNA + 25 EF-Tu.GTP.asp1-tRNA + 3 EF-Tu.GTP.cysT-tRNA + 5 EF-Tu.GTP.gln1-tRNA + 15 EF-Tu.GTP.glu1-tRNA + 30 EF-Tu.GTP.gly1-tRNA + 6 EF-Tu.GTP.hisR-tRNA + 20 EF-Tu.GTP.ile1-tRNA + 19 EF-Tu.GTP.leu1-tRNA + EF-Tu.GTP.leuZ-tRNA + 27 EF-Tu.GTP.lys1-tRNA + 7 EF-Tu.GTP.met1-tRNA + 11 EF-Tu.GTP.phe1-tRNA + 8 EF-Tu.GTP.pro1-tRNA + EF-Tu.GTP.proM-tRNA + 9 EF-Tu.GTP.ser1-tRNA + 6 EF-Tu.GTP.ser2-tRNA + 15 EF-Tu.GTP.thr1-tRNA + 12 EF-Tu.GTP.thr2-tRNA + 3 EF-Tu.GTP.trpT-tRNA + 8 EF-Tu.GTP.tyr1-tRNA + 12 EF-Tu.GTP.val1-tRNA + EF-Tu.GTP.val2-tRNA + 21 EF-Tu.GTP.val3-tRNA + 1650 mg2 + rib_ini_b1779_1 → rib_70_elo1_b1779_1_cplx | several | - | - | -
tl_elo_b1779_1_rib2 | 329 H2O + rib_70_elo1_b1779_1_cplx → 329 EF-G.GDP + 329 EF-Tu.GDP + 34 ala1_tRNA + ala2_tRNA + 12 arg1_tRNA + 18 asn1_tRNA + 25 asp1_tRNA + 3 cysT_tRNA + fmet_tRNA + 5 gln1_tRNA + 15 glu1_tRNA + 30 gly1_tRNA + 658 H+ + 6 hisR_tRNA + 20 ile1_tRNA + 19 leu1_tRNA + leuZ_tRNA + 26 lys1_tRNA + 7 met1_tRNA + 1650 mg2 + 11 phe1_tRNA + 658 Phosphate + 8 pro1_tRNA + proM_tRNA + rib_70_elo2_b1779_1_cplx + 9 ser1_tRNA + 6 ser2_tRNA + 15 thr1_tRNA + 12 thr2_tRNA + 3 trpT_tRNA + 8 tyr1_tRNA + 12 val1_tRNA + val2_tRNA + 21 val3_tRNA | several | - | - | -
tl_elo_b1779_9_rib1 | 2970 EF-G.GTP + 306 EF-Tu.GTP.ala1-tRNA + 9 EF-Tu.GTP.ala2-tRNA + 108 EF-Tu.GTP.arg1-tRNA + 162 EF-Tu.GTP.asn1-tRNA + 225 EF-Tu.GTP.asp1-tRNA + 27 EF-Tu.GTP.cysT-tRNA + 45 EF-Tu.GTP.gln1-tRNA + 135 EF-Tu.GTP.glu1-tRNA + 270 EF-Tu.GTP.gly1-tRNA + 54 EF-Tu.GTP.hisR-tRNA + 180 EF-Tu.GTP.ile1-tRNA + 171 EF-Tu.GTP.leu1-tRNA + 9 EF-Tu.GTP.leuZ-tRNA + 243 EF-Tu.GTP.lys1-tRNA + 63 EF-Tu.GTP.met1-tRNA + 99 EF-Tu.GTP.phe1-tRNA + 72 EF-Tu.GTP.pro1-tRNA + 9 EF-Tu.GTP.proM-tRNA + 81 EF-Tu.GTP.ser1-tRNA + 54 EF-Tu.GTP.ser2-tRNA + 135 EF-Tu.GTP.thr1-tRNA + 108 EF-Tu.GTP.thr2-tRNA + 27 EF-Tu.GTP.trpT-tRNA + 72 EF-Tu.GTP.tyr1-tRNA + 108 EF-Tu.GTP.val1-tRNA + 9 EF-Tu.GTP.val2-tRNA + 189 EF-Tu.GTP.val3-tRNA + 14850 mg2 + rib_ini_b1779_9 → rib_70_elo1_b1779_9_cplx | several | - | - | -
tl_elo_b1779_9_rib2 | 2961 H2O + rib_70_elo1_b1779_9_cplx → 2961 EF-G.GDP + 2961 EF-Tu.GDP + 306 ala1_tRNA + 9 ala2_tRNA + 108 arg1_tRNA + 162 asn1_tRNA + 225 asp1_tRNA + 27 cysT_tRNA + 9 fmet_tRNA + 45 gln1_tRNA + 135 glu1_tRNA + 270 gly1_tRNA + 5922 H+ + 54 hisR_tRNA + 180 ile1_tRNA + 171 leu1_tRNA + 9 leuZ_tRNA + 234 lys1_tRNA + 63 met1_tRNA + 14850 mg2 + 99 phe1_tRNA + 5922 Phosphate + 72 pro1_tRNA + 9 proM_tRNA + rib_70_elo2_b1779_9_cplx + 81 ser1_tRNA + 54 ser2_tRNA + 135 thr1_tRNA + 108 thr2_tRNA + 27 trpT_tRNA + 72 tyr1_tRNA + 108 val1_tRNA + 9 val2_tRNA + 189 val3_tRNA | several | - | - | -
tl_elo_b1804_11_rib1 | 4114 EF-G.GTP + 264 EF-Tu.GTP.ala1-tRNA + 143 EF-Tu.GTP.ala2-tRNA + 253 EF-Tu.GTP.arg1-tRNA + 11 EF-Tu.GTP.argU-tRNA + 11 EF-Tu.GTP.argX-tRNA + 110 EF-Tu.GTP.asn1-tRNA + 231 EF-Tu.GTP.asp1-tRNA + 55 EF-Tu.GTP.cysT-tRNA + 88 EF-Tu.GTP.gln1-tRNA + 110 EF-Tu.GTP.gln2-tRNA + 319 EF-Tu.GTP.glu1-tRNA + 143 EF-Tu.GTP.gly1-tRNA + 22 EF-Tu.GTP.glyT-tRNA + 22 EF-Tu.GTP.glyU-tRNA + 77 EF-Tu.GTP.hisR-tRNA + 176 EF-Tu.GTP.ile1-tRNA + 11 EF-Tu.GTP.ile2-tRNA + 330 EF-Tu.GTP.leu1-tRNA + 88 EF-Tu.GTP.leu2-tRNA + 77 EF-Tu.GTP.leuU-tRNA + 33 EF-Tu.GTP.leuW-tRNA + 99 EF-Tu.GTP.leuZ-tRNA + 143 EF-Tu.GTP.lys1-tRNA + 121 EF-Tu.GTP.met1-tRNA + 121 EF-Tu.GTP.phe1-tRNA + 176 EF-Tu.GTP.pro1-tRNA + 11 EF-Tu.GTP.pro2-tRNA + 11 EF-Tu.GTP.proL-tRNA + 22 EF-Tu.GTP.proM-tRNA + 66 EF-Tu.GTP.ser1-tRNA + 11 EF-Tu.GTP.ser2-tRNA + 44 EF-Tu.GTP.ser3-tRNA + 22 EF-Tu.GTP.serT-tRNA + 77 EF-Tu.GTP.serV-tRNA + 66 EF-Tu.GTP.thr1-tRNA + 33 EF-Tu.GTP.thr2-tRNA + 77 EF-Tu.GTP.thr3-tRNA + 33 EF-Tu.GTP.thrU-tRNA + 132 EF-Tu.GTP.trpT-tRNA + 99 EF-Tu.GTP.tyr1-tRNA + 88 EF-Tu.GTP.val1-tRNA + 55 EF-Tu.GTP.val2-tRNA + 33 EF-Tu.GTP.val3-tRNA + 20570 mg2 + rib_ini_b1804_11 → rib_70_elo1_b1804_11_cplx | several | - | - | -
tl_elo_b1804_11_rib2 | 4103 H2O + rib_70_elo1_b1804_11_cplx → 4103 EF-G.GDP + 4103 EF-Tu.GDP + 264 ala1_tRNA + 143 ala2_tRNA + 253 arg1_tRNA + 11 argU_tRNA + 11 argX_tRNA + 110 asn1_tRNA + 231 asp1_tRNA + 55 cysT_tRNA + 11 fmet_tRNA + 77 gln1_tRNA + 110 gln2_tRNA + 319 glu1_tRNA + 143 gly1_tRNA + 22 glyT_tRNA + 22 glyU_tRNA + 8206 H+ + 77 hisR_tRNA + 176 ile1_tRNA + 11 ile2_tRNA + 330 leu1_tRNA + 88 leu2_tRNA + 77 leuU_tRNA + 33 leuW_tRNA + 99 leuZ_tRNA + 143 lys1_tRNA + 121 met1_tRNA + 20570 mg2 + 121 phe1_tRNA + 8206 Phosphate + 176 pro1_tRNA + 11 pro2_tRNA + 11 proL_tRNA + 22 proM_tRNA + rib_70_elo2_b1804_11_cplx + 66 ser1_tRNA + 11 ser2_tRNA + 44 ser3_tRNA + 22 serT_tRNA + 77 serV_tRNA + 66 thr1_tRNA + 33 thr2_tRNA + 77 thr3_tRNA + 33 thrU_tRNA + 132 trpT_tRNA + 99 tyr1_tRNA + 88 val1_tRNA + 55 val2_tRNA + 33 val3_tRNA | several | - | - | -
tl_elo_b1804_1_rib1 | 374 EF-G.GTP + 24 EF-Tu.GTP.ala1-tRNA + 13 EF-Tu.GTP.ala2-tRNA + 23 EF-Tu.GTP.arg1-tRNA + EF-Tu.GTP.argU-tRNA + EF-Tu.GTP.argX-tRNA + 10 EF-Tu.GTP.asn1-tRNA + 21 EF-Tu.GTP.asp1-tRNA + 5 EF-Tu.GTP.cysT-tRNA + 8 EF-Tu.GTP.gln1-tRNA + 10 EF-Tu.GTP.gln2-tRNA + 29 EF-Tu.GTP.glu1-tRNA + 13 EF-Tu.GTP.gly1-tRNA + 2 EF-Tu.GTP.glyT-tRNA + 2 EF-Tu.GTP.glyU-tRNA + 7 EF-Tu.GTP.hisR-tRNA + 16 EF-Tu.GTP.ile1-tRNA + EF-Tu.GTP.ile2-tRNA + 30 EF-Tu.GTP.leu1-tRNA + 8 EF-Tu.GTP.leu2-tRNA + 7 EF-Tu.GTP.leuU-tRNA + 3 EF-Tu.GTP.leuW-tRNA + 9 EF-Tu.GTP.leuZ-tRNA + 13 EF-Tu.GTP.lys1-tRNA + 11 EF-Tu.GTP.met1-tRNA + 11 EF-Tu.GTP.phe1-tRNA + 16 EF-Tu.GTP.pro1-tRNA + EF-Tu.GTP.pro2-tRNA + EF-Tu.GTP.proL-tRNA + 2 EF-Tu.GTP.proM-tRNA + 6 EF-Tu.GTP.ser1-tRNA + EF-Tu.GTP.ser2-tRNA + 4 EF-Tu.GTP.ser3-tRNA + 2 EF-Tu.GTP.serT-tRNA + 7 EF-Tu.GTP.serV-tRNA + 6 EF-Tu.GTP.thr1-tRNA + 3 EF-Tu.GTP.thr2-tRNA + 7 EF-Tu.GTP.thr3-tRNA + 3 EF-Tu.GTP.thrU-tRNA + 12 EF-Tu.GTP.trpT-tRNA + 9 EF-Tu.GTP.tyr1-tRNA + 8 EF-Tu.GTP.val1-tRNA + 5 EF-Tu.GTP.val2-tRNA + 3 EF-Tu.GTP.val3-tRNA + 1870 mg2 + rib_ini_b1804_1 → rib_70_elo1_b1804_1_cplx | several | - | - | -
tl_elo_b1804_1_rib2 | 373 H2O + rib_70_elo1_b1804_1_cplx → 373 EF-G.GDP + 373 EF-Tu.GDP + 24 ala1_tRNA + 13 ala2_tRNA + 23 arg1_tRNA + argU_tRNA + argX_tRNA + 10 asn1_tRNA + 21 asp1_tRNA + 5 cysT_tRNA + fmet_tRNA + 7 gln1_tRNA + 10 gln2_tRNA + 29 glu1_tRNA + 13 gly1_tRNA + 2 glyT_tRNA + 2 glyU_tRNA + 746 H+ + 7 hisR_tRNA + 16 ile1_tRNA + ile2_tRNA + 30 leu1_tRNA + 8 leu2_tRNA + 7 leuU_tRNA + 3 leuW_tRNA + 9 leuZ_tRNA + 13 lys1_tRNA + 11 met1_tRNA + 1870 mg2 + 11 phe1_tRNA + 746 Phosphate + 16 pro1_tRNA + pro2_tRNA + proL_tRNA + 2 proM_tRNA + rib_70_elo2_b1804_1_cplx + 6 ser1_tRNA + ser2_tRNA + 4 ser3_tRNA + 2 serT_tRNA + 7 serV_tRNA + 6 thr1_tRNA + 3 thr2_tRNA + 7 thr3_tRNA + 3 thrU_tRNA + 12 trpT_tRNA + 9 tyr1_tRNA + 8 val1_tRNA + 5 val2_tRNA + 3 val3_tRNA | several | - | - | -
tl_elo_b1804_22_rib1 | 8228 EF-G.GTP + 528 EF-Tu.GTP.ala1-tRNA + 286 EF-Tu.GTP.ala2-tRNA + 506 EF-Tu.GTP.arg1-tRNA + 22 EF-Tu.GTP.argU-tRNA + 22 EF-Tu.GTP.argX-tRNA + 220 EF-Tu.GTP.asn1-tRNA + 462 EF-Tu.GTP.asp1-tRNA + 110 EF-Tu.GTP.cysT-tRNA + 176 EF-Tu.GTP.gln1-tRNA + 220 EF-Tu.GTP.gln2-tRNA + 638 EF-Tu.GTP.glu1-tRNA + 286 EF-Tu.GTP.gly1-tRNA + 44 EF-Tu.GTP.glyT-tRNA + 44 EF-Tu.GTP.glyU-tRNA + 154 EF-Tu.GTP.hisR-tRNA + 352 EF-Tu.GTP.ile1-tRNA + 22 EF-Tu.GTP.ile2-tRNA + 660 EF-Tu.GTP.leu1-tRNA + 176 EF-Tu.GTP.leu2-tRNA + 154 EF-Tu.GTP.leuU-tRNA + 66 EF-Tu.GTP.leuW-tRNA + 198 EF-Tu.GTP.leuZ-tRNA + 286 EF-Tu.GTP.lys1-tRNA + 242 EF-Tu.GTP.met1-tRNA + 242 EF-Tu.GTP.phe1-tRNA + 352 EF-Tu.GTP.pro1-tRNA + 22 EF-Tu.GTP.pro2-tRNA + 22 EF-Tu.GTP.proL-tRNA + 44 EF-Tu.GTP.proM-tRNA + 132 EF-Tu.GTP.ser1-tRNA + 22 EF-Tu.GTP.ser2-tRNA + 88 EF-Tu.GTP.ser3-tRNA + 44 EF-Tu.GTP.serT-tRNA + 154 EF-Tu.GTP.serV-tRNA + 132 EF-Tu.GTP.thr1-tRNA + 66 EF-Tu.GTP.thr2-tRNA + 154 EF-Tu.GTP.thr3-tRNA + 66 EF-Tu.GTP.thrU-tRNA + 264 EF-Tu.GTP.trpT-tRNA + 198 EF-Tu.GTP.tyr1-tRNA + 176 EF-Tu.GTP.val1-tRNA + 110 EF-Tu.GTP.val2-tRNA + 66 EF-Tu.GTP.val3-tRNA + 41140 mg2 + rib_ini_b1804_22 → rib_70_elo1_b1804_22_cplx | several | - | - | -
tl_elo_b1804_22_rib2 | 8206 H2O + rib_70_elo1_b1804_22_cplx → 8206 EF-G.GDP + 8206 EF-Tu.GDP + 528 ala1_tRNA + 286 ala2_tRNA + 506 arg1_tRNA + 22 argU_tRNA + 22 argX_tRNA + 220 asn1_tRNA + 462 asp1_tRNA + 110 cysT_tRNA + 22 fmet_tRNA + 154 gln1_tRNA + 220 gln2_tRNA + 638 glu1_tRNA + 286 gly1_tRNA + 44 glyT_tRNA + 44 glyU_tRNA + 16412 H+ + 154 hisR_tRNA + 352 ile1_tRNA + 22 ile2_tRNA + 660 leu1_tRNA + 176 leu2_tRNA + 154 leuU_tRNA + 66 leuW_tRNA + 198 leuZ_tRNA + 286 lys1_tRNA + 242 met1_tRNA + 41140 mg2 + 242 phe1_tRNA + 16412 Phosphate + 352 pro1_tRNA + 22 pro2_tRNA + 22 proL_tRNA + 44 proM_tRNA + rib_70_elo2_b1804_22_cplx + 132 ser1_tRNA + 22 ser2_tRNA + 88 ser3_tRNA + 44 serT_tRNA + 154 serV_tRNA + 132 thr1_tRNA + 66 thr2_tRNA + 154 thr3_tRNA + 66 thrU_tRNA + 264 trpT_tRNA + 198 tyr1_tRNA + 176 val1_tRNA + 110 val2_tRNA + 66 val3_tRNA | several | - | - | -
tl_elo_b1812_13_rib1 | 5876 EF-G.GTP + 312 EF-Tu.GTP.ala1-tRNA + 182 EF-Tu.GTP.ala2-tRNA + 325 EF-Tu.GTP.arg1-tRNA + 39 EF-Tu.GTP.argX-tRNA + 195 EF-Tu.GTP.asn1-tRNA + 377 EF-Tu.GTP.asp1-tRNA + 78 EF-Tu.GTP.cysT-tRNA + 286 EF-Tu.GTP.gln1-tRNA + 104 EF-Tu.GTP.gln2-tRNA + 403 EF-Tu.GTP.glu1-tRNA + 273 EF-Tu.GTP.gly1-tRNA + 26 EF-Tu.GTP.glyT-tRNA + 26 EF-Tu.GTP.glyU-tRNA + 156 EF-Tu.GTP.hisR-tRNA + 299 EF-Tu.GTP.ile1-tRNA + 26 EF-Tu.GTP.ile2-tRNA + 260 EF-Tu.GTP.leu1-tRNA + 52 EF-Tu.GTP.leu2-tRNA + 143 EF-Tu.GTP.leuU-tRNA + 39 EF-Tu.GTP.leuW-tRNA + 117 EF-Tu.GTP.leuZ-tRNA + 169 EF-Tu.GTP.lys1-tRNA + 91 EF-Tu.GTP.met1-tRNA + 273 EF-Tu.GTP.phe1-tRNA + 117 EF-Tu.GTP.pro1-tRNA + 39 EF-Tu.GTP.pro2-tRNA + 39 EF-Tu.GTP.proL-tRNA + 104 EF-Tu.GTP.proM-tRNA + 52 EF-Tu.GTP.ser1-tRNA + 52 EF-Tu.GTP.ser2-tRNA + 39 EF-Tu.GTP.ser3-tRNA + 39 EF-Tu.GTP.serT-tRNA + 221 EF-Tu.GTP.serV-tRNA + 117 EF-Tu.GTP.thr1-tRNA + 104 EF-Tu.GTP.thr2-tRNA + 91 EF-Tu.GTP.thr3-tRNA + 26 EF-Tu.GTP.thrU-tRNA + 91 EF-Tu.GTP.trpT-tRNA + 143 EF-Tu.GTP.tyr1-tRNA + 195 EF-Tu.GTP.val1-tRNA + 78 EF-Tu.GTP.val2-tRNA + 78 EF-Tu.GTP.val3-tRNA + 29380 mg2 + rib_ini_b1812_13 → rib_70_elo1_b1812_13_cplx | several | - | - | -
tl_elo_b1812_13_rib2 | 5863 H2O + rib_70_elo1_b1812_13_cplx → 5863 EF-G.GDP + 5863 EF-Tu.GDP + 312 ala1_tRNA + 182 ala2_tRNA + 325 arg1_tRNA + 39 argX_tRNA + 195 asn1_tRNA + 377 asp1_tRNA + 78 cysT_tRNA + 13 fmet_tRNA + 286 gln1_tRNA + 104 gln2_tRNA + 403 glu1_tRNA + 273 gly1_tRNA + 26 glyT_tRNA + 26 glyU_tRNA + 11726 H+ + 156 hisR_tRNA + 299 ile1_tRNA + 26 ile2_tRNA + 260 leu1_tRNA + 52 leu2_tRNA + 143 leuU_tRNA + 39 leuW_tRNA + 117 leuZ_tRNA + 156 lys1_tRNA + 91 met1_tRNA + 29380 mg2 + 273 phe1_tRNA + 11726 Phosphate + 117 pro1_tRNA + 39 pro2_tRNA + 39 proL_tRNA + 104 proM_tRNA + rib_70_elo2_b1812_13_cplx + 52 ser1_tRNA + 52 ser2_tRNA + 39 ser3_tRNA + 39 serT_tRNA + 221 serV_tRNA + 117 thr1_tRNA + 104 thr2_tRNA + 91 thr3_tRNA + 26 thrU_tRNA + 91 trpT_tRNA + 143 tyr1_tRNA + 195 val1_tRNA + 78 val2_tRNA + 78 val3_tRNA | several | - | - | -
tl_elo_b1812_1_rib1 | 452 EF-G.GTP + 24 EF-Tu.GTP.ala1-tRNA + 14 EF-Tu.GTP.ala2-tRNA + 25 EF-Tu.GTP.arg1-tRNA + 3 EF-Tu.GTP.argX-tRNA + 15 EF-Tu.GTP.asn1-tRNA + 29 EF-Tu.GTP.asp1-tRNA + 6 EF-Tu.GTP.cysT-tRNA + 22 EF-Tu.GTP.gln1-tRNA + 8 EF-Tu.GTP.gln2-tRNA + 31 EF-Tu.GTP.glu1-tRNA + 21 EF-Tu.GTP.gly1-tRNA + 2 EF-Tu.GTP.glyT-tRNA + 2 EF-Tu.GTP.glyU-tRNA + 12 EF-Tu.GTP.hisR-tRNA + 23 EF-Tu.GTP.ile1-tRNA + 2 EF-Tu.GTP.ile2-tRNA + 20 EF-Tu.GTP.leu1-tRNA + 4 EF-Tu.GTP.leu2-tRNA + 11 EF-Tu.GTP.leuU-tRNA + 3 EF-Tu.GTP.leuW-tRNA + 9 EF-Tu.GTP.leuZ-tRNA + 13 EF-Tu.GTP.lys1-tRNA + 7 EF-Tu.GTP.met1-tRNA + 21 EF-Tu.GTP.phe1-tRNA + 9 EF-Tu.GTP.pro1-tRNA + 3 EF-Tu.GTP.pro2-tRNA + 3 EF-Tu.GTP.proL-tRNA + 8 EF-Tu.GTP.proM-tRNA + 4 EF-Tu.GTP.ser1-tRNA + 4 EF-Tu.GTP.ser2-tRNA + 3 EF-Tu.GTP.ser3-tRNA + 3 EF-Tu.GTP.serT-tRNA + 17 EF-Tu.GTP.serV-tRNA + 9 EF-Tu.GTP.thr1-tRNA + 8 EF-Tu.GTP.thr2-tRNA + 7 EF-Tu.GTP.thr3-tRNA + 2 EF-Tu.GTP.thrU-tRNA + 7 EF-Tu.GTP.trpT-tRNA + 11 EF-Tu.GTP.tyr1-tRNA + 15 EF-Tu.GTP.val1-tRNA + 6 EF-Tu.GTP.val2-tRNA + 6 EF-Tu.GTP.val3-tRNA + 2260 mg2 + rib_ini_b1812_1 → rib_70_elo1_b1812_1_cplx | several | - | - | -
tl_elo_b1812_1_rib2 | 451 H2O + rib_70_elo1_b1812_1_cplx → 451 EF-G.GDP + 451 EF-Tu.GDP + 24 ala1_tRNA + 14 ala2_tRNA + 25 arg1_tRNA + 3 argX_tRNA + 15 asn1_tRNA + 29 asp1_tRNA + 6 cysT_tRNA + fmet_tRNA + 22 gln1_tRNA + 8 gln2_tRNA + 31 glu1_tRNA + 21 gly1_tRNA + 2 glyT_tRNA + 2 glyU_tRNA + 902 H+ + 12 hisR_tRNA + 23 ile1_tRNA + 2 ile2_tRNA + 20 leu1_tRNA + 4 leu2_tRNA + 11 leuU_tRNA + 3 leuW_tRNA + 9 leuZ_tRNA + 12 lys1_tRNA + 7 met1_tRNA + 2260 mg2 + 21 phe1_tRNA + 902 Phosphate + 9 pro1_tRNA + 3 pro2_tRNA + 3 proL_tRNA + 8 proM_tRNA + rib_70_elo2_b1812_1_cplx + 4 ser1_tRNA + 4 ser2_tRNA + 3 ser3_tRNA + 3 serT_tRNA + 17 serV_tRNA + 9 thr1_tRNA + 8 thr2_tRNA + 7 thr3_tRNA + 2 thrU_tRNA + 7 trpT_tRNA + 11 tyr1_tRNA + 15 val1_tRNA + 6 val2_tRNA + 6 val3_tRNA | several | - | - | -
tl_elo_b1812_26_rib1 | 11752 EF-G.GTP + 624 EF-Tu.GTP.ala1-tRNA + 364 EF-Tu.GTP.ala2-tRNA + 650 EF-Tu.GTP.arg1-tRNA + 78 EF-Tu.GTP.argX-tRNA + 390 EF-Tu.GTP.asn1-tRNA + 754 EF-Tu.GTP.asp1-tRNA + 156 EF-Tu.GTP.cysT-tRNA + 572 EF-Tu.GTP.gln1-tRNA + 208 EF-Tu.GTP.gln2-tRNA + 806 EF-Tu.GTP.glu1-tRNA + 546 EF-Tu.GTP.gly1-tRNA + 52 EF-Tu.GTP.glyT-tRNA + 52 EF-Tu.GTP.glyU-tRNA + 312 EF-Tu.GTP.hisR-tRNA + 598 EF-Tu.GTP.ile1-tRNA + 52 EF-Tu.GTP.ile2-tRNA + 520 EF-Tu.GTP.leu1-tRNA + 104 EF-Tu.GTP.leu2-tRNA + 286 EF-Tu.GTP.leuU-tRNA + 78 EF-Tu.GTP.leuW-tRNA + 234 EF-Tu.GTP.leuZ-tRNA + 338 EF-Tu.GTP.lys1-tRNA + 182 EF-Tu.GTP.met1-tRNA + 546 EF-Tu.GTP.phe1-tRNA + 234 EF-Tu.GTP.pro1-tRNA + 78 EF-Tu.GTP.pro2-tRNA + 78 EF-Tu.GTP.proL-tRNA + 208 EF-Tu.GTP.proM-tRNA + 104 EF-Tu.GTP.ser1-tRNA + 104 EF-Tu.GTP.ser2-tRNA + 78 EF-Tu.GTP.ser3-tRNA + 78 EF-Tu.GTP.serT-tRNA + 442 EF-Tu.GTP.serV-tRNA + 234 EF-Tu.GTP.thr1-tRNA + 208 EF-Tu.GTP.thr2-tRNA + 182 EF-Tu.GTP.thr3-tRNA + 52 EF-Tu.GTP.thrU-tRNA + 182 EF-Tu.GTP.trpT-tRNA + 286 EF-Tu.GTP.tyr1-tRNA + 390 EF-Tu.GTP.val1-tRNA + 156 EF-Tu.GTP.val2-tRNA + 156 EF-Tu.GTP.val3-tRNA + 58760 mg2 + rib_ini_b1812_26 → rib_70_elo1_b1812_26_cplx | several | - | - | -
tl_elo_b1812_26_rib2 | 11726 H2O + rib_70_elo1_b1812_26_cplx → 11726 EF-G.GDP + 11726 EF-Tu.GDP + 624 ala1_tRNA + 364 ala2_tRNA + 650 arg1_tRNA + 78 argX_tRNA + 390 asn1_tRNA + 754 asp1_tRNA + 156 cysT_tRNA + 26 fmet_tRNA + 572 gln1_tRNA + 208 gln2_tRNA + 806 glu1_tRNA + 546 gly1_tRNA + 52 glyT_tRNA + 52 glyU_tRNA + 23452 H+ + 312 hisR_tRNA + 598 ile1_tRNA + 52 ile2_tRNA + 520 leu1_tRNA + 104 leu2_tRNA + 286 leuU_tRNA + 78 leuW_tRNA + 234 leuZ_tRNA + 312 lys1_tRNA + 182 met1_tRNA + 58760 mg2 + 546 phe1_tRNA + 23452 Phosphate + 234 pro1_tRNA + 78 pro2_tRNA + 78 proL_tRNA + 208 proM_tRNA + rib_70_elo2_b1812_26_cplx + 104 ser1_tRNA + 104 ser2_tRNA + 78 ser3_tRNA + 78 serT_tRNA + 442 serV_tRNA + 234 thr1_tRNA + 208 thr2_tRNA + 182 thr3_tRNA + 52 thrU_tRNA + 182 trpT_tRNA + 286 tyr1_tRNA + 390 val1_tRNA + 156 val2_tRNA + 156 val3_tRNA | several | - | - | -
tl_elo_b1813_11_rib1 | 2101 EF-G.GTP + 154 EF-Tu.GTP.ala1-tRNA + 55 EF-Tu.GTP.ala2-tRNA + 154 EF-Tu.GTP.arg1-tRNA + 22 EF-Tu.GTP.argX-tRNA + 22 EF-Tu.GTP.asn1-tRNA + 110 EF-Tu.GTP.asp1-tRNA + 55 EF-Tu.GTP.gln1-tRNA + 55 EF-Tu.GTP.gln2-tRNA + 132 EF-Tu.GTP.glu1-tRNA + 88 EF-Tu.GTP.gly1-tRNA + 33 EF-Tu.GTP.glyT-tRNA + 11 EF-Tu.GTP.glyU-tRNA + 66 EF-Tu.GTP.hisR-tRNA + 121 EF-Tu.GTP.ile1-tRNA + 22 EF-Tu.GTP.ile2-tRNA + 110 EF-Tu.GTP.leu1-tRNA + 33 EF-Tu.GTP.leu2-tRNA + 33 EF-Tu.GTP.leuU-tRNA + 11 EF-Tu.GTP.leuW-tRNA + 44 EF-Tu.GTP.leuZ-tRNA + 22 EF-Tu.GTP.lys1-tRNA + 22 EF-Tu.GTP.met1-tRNA + 55 EF-Tu.GTP.phe1-tRNA + 88 EF-Tu.GTP.pro1-tRNA + 33 EF-Tu.GTP.pro2-tRNA + 44 EF-Tu.GTP.proL-tRNA + 11 EF-Tu.GTP.proM-tRNA + 22 EF-Tu.GTP.ser1-tRNA + 33 EF-Tu.GTP.ser3-tRNA + 22 EF-Tu.GTP.serT-tRNA + 33 EF-Tu.GTP.serV-tRNA + 33 EF-Tu.GTP.thr1-tRNA + 22 EF-Tu.GTP.thr2-tRNA + 22 EF-Tu.GTP.thr3-tRNA + 33 EF-Tu.GTP.trpT-tRNA + 77 EF-Tu.GTP.tyr1-tRNA + 99 EF-Tu.GTP.val1-tRNA + 77 EF-Tu.GTP.val2-tRNA + 22 EF-Tu.GTP.val3-tRNA + 10505 mg2 + rib_ini_b1813_11 → rib_70_elo1_b1813_11_cplx | several | - | - | -
tl_elo_b1813_11_rib2 | 2090 H2O + rib_70_elo1_b1813_11_cplx → 2090 EF-G.GDP + 2090 EF-Tu.GDP + 154 ala1_tRNA + 55 ala2_tRNA + 154 arg1_tRNA + 22 argX_tRNA + 22 asn1_tRNA + 110 asp1_tRNA + 11 fmet_tRNA + 55 gln1_tRNA + 55 gln2_tRNA + 132 glu1_tRNA + 88 gly1_tRNA + 33 glyT_tRNA + 11 glyU_tRNA + 4180 H+ + 66 hisR_tRNA + 121 ile1_tRNA + 22 ile2_tRNA + 110 leu1_tRNA + 33 leu2_tRNA + 33 leuU_tRNA + 11 leuW_tRNA + 44 leuZ_tRNA + 22 lys1_tRNA + 22 met1_tRNA + 10505 mg2 + 55 phe1_tRNA + 4180 Phosphate + 88 pro1_tRNA + 33 pro2_tRNA + 33 proL_tRNA + 11 proM_tRNA + rib_70_elo2_b1813_11_cplx + 22 ser1_tRNA + 33 ser3_tRNA + 22 serT_tRNA + 33 serV_tRNA + 33 thr1_tRNA + 22 thr2_tRNA + 22 thr3_tRNA + 33 trpT_tRNA + 77 tyr1_tRNA + 99 val1_tRNA + 77 val2_tRNA + 22 val3_tRNA | several | - | - | -
tl_elo_b1813_1_rib1 | 191 EF-G.GTP + 14 EF-Tu.GTP.ala1-tRNA + 5 EF-Tu.GTP.ala2-tRNA + 14 EF-Tu.GTP.arg1-tRNA + 2 EF-Tu.GTP.argX-tRNA + 2 EF-Tu.GTP.asn1-tRNA + 10 EF-Tu.GTP.asp1-tRNA + 5 EF-Tu.GTP.gln1-tRNA + 5 EF-Tu.GTP.gln2-tRNA + 12 EF-Tu.GTP.glu1-tRNA + 8 EF-Tu.GTP.gly1-tRNA + 3 EF-Tu.GTP.glyT-tRNA + EF-Tu.GTP.glyU-tRNA + 6 EF-Tu.GTP.hisR-tRNA + 11 EF-Tu.GTP.ile1-tRNA + 2 EF-Tu.GTP.ile2-tRNA + 10 EF-Tu.GTP.leu1-tRNA + 3 EF-Tu.GTP.leu2-tRNA + 3 EF-Tu.GTP.leuU-tRNA + EF-Tu.GTP.leuW-tRNA + 4 EF-Tu.GTP.leuZ-tRNA + 2 EF-Tu.GTP.lys1-tRNA + 2 EF-Tu.GTP.met1-tRNA + 5 EF-Tu.GTP.phe1-tRNA + 8 EF-Tu.GTP.pro1-tRNA + 3 EF-Tu.GTP.pro2-tRNA + 4 EF-Tu.GTP.proL-tRNA + EF-Tu.GTP.proM-tRNA + 2 EF-Tu.GTP.ser1-tRNA + 3 EF-Tu.GTP.ser3-tRNA + 2 EF-Tu.GTP.serT-tRNA + 3 EF-Tu.GTP.serV-tRNA + 3 EF-Tu.GTP.thr1-tRNA + 2 EF-Tu.GTP.thr2-tRNA + 2 EF-Tu.GTP.thr3-tRNA + 3 EF-Tu.GTP.trpT-tRNA + 7 EF-Tu.GTP.tyr1-tRNA + 9 EF-Tu.GTP.val1-tRNA + 7 EF-Tu.GTP.val2-tRNA + 2 EF-Tu.GTP.val3-tRNA + 955 mg2 + rib_ini_b1813_1 → rib_70_elo1_b1813_1_cplx | several | - | - | -
tl_elo_b1813_1_rib2 | 190 H2O + rib_70_elo1_b1813_1_cplx → 190 EF-G.GDP + 190 EF-Tu.GDP + 14 ala1_tRNA + 5 ala2_tRNA + 14 arg1_tRNA + 2 argX_tRNA + 2 asn1_tRNA + 10 asp1_tRNA + fmet_tRNA + 5 gln1_tRNA + 5 gln2_tRNA + 12 glu1_tRNA + 8 gly1_tRNA + 3 glyT_tRNA + glyU_tRNA + 380 H+ + 6 hisR_tRNA + 11 ile1_tRNA + 2 ile2_tRNA + 10 leu1_tRNA + 3 leu2_tRNA + 3 leuU_tRNA + leuW_tRNA + 4 leuZ_tRNA + 2 lys1_tRNA + 2 met1_tRNA + 955 mg2 + 5 phe1_tRNA + 380 Phosphate + 8 pro1_tRNA + 3 pro2_tRNA + 3 proL_tRNA + proM_tRNA + rib_70_elo2_b1813_1_cplx + 2 ser1_tRNA + 3 ser3_tRNA + 2 serT_tRNA + 3 serV_tRNA + 3 thr1_tRNA + 2 thr2_tRNA + 2 thr3_tRNA + 3 trpT_tRNA + 7 tyr1_tRNA + 9 val1_tRNA + 7 val2_tRNA + 2 val3_tRNA | several | - | - | -
tl_elo_b1813_5_rib1 | 955 EF-G.GTP + 70 EF-Tu.GTP.ala1-tRNA + 25 EF-Tu.GTP.ala2-tRNA + 70 EF-Tu.GTP.arg1-tRNA + 10 EF-Tu.GTP.argX-tRNA + 10 EF-Tu.GTP.asn1-tRNA + 50 EF-Tu.GTP.asp1-tRNA + 25 EF-Tu.GTP.gln1-tRNA + 25 EF-Tu.GTP.gln2-tRNA + 60 EF-Tu.GTP.glu1-tRNA + 40 EF-Tu.GTP.gly1-tRNA + 15 EF-Tu.GTP.glyT-tRNA + 5 EF-Tu.GTP.glyU-tRNA + 30 EF-Tu.GTP.hisR-tRNA + 55 EF-Tu.GTP.ile1-tRNA + 10 EF-Tu.GTP.ile2-tRNA + 50 EF-Tu.GTP.leu1-tRNA + 15 EF-Tu.GTP.leu2-tRNA + 15 EF-Tu.GTP.leuU-tRNA + 5 EF-Tu.GTP.leuW-tRNA + 20 EF-Tu.GTP.leuZ-tRNA + 10 EF-Tu.GTP.lys1-tRNA + 10 EF-Tu.GTP.met1-tRNA + 25 EF-Tu.GTP.phe1-tRNA + 40 EF-Tu.GTP.pro1-tRNA + 15 EF-Tu.GTP.pro2-tRNA + 20 EF-Tu.GTP.proL-tRNA + 5 EF-Tu.GTP.proM-tRNA + 10 EF-Tu.GTP.ser1-tRNA + 15 EF-Tu.GTP.ser3-tRNA + 10 EF-Tu.GTP.serT-tRNA + 15 EF-Tu.GTP.serV-tRNA + 15 EF-Tu.GTP.thr1-tRNA + 10 EF-Tu.GTP.thr2-tRNA + 10 EF-Tu.GTP.thr3-tRNA + 15 EF-Tu.GTP.trpT-tRNA + 35 EF-Tu.GTP.tyr1-tRNA + 45 EF-Tu.GTP.val1-tRNA + 35 EF-Tu.GTP.val2-tRNA + 10 EF-Tu.GTP.val3-tRNA + 4775 mg2 + rib_ini_b1813_5 → rib_70_elo1_b1813_5_cplx | several | - | - | -
tl_elo_b1813_5_rib2 | 950 H2O + rib_70_elo1_b1813_5_cplx → 950 EF-G.GDP + 950 EF-Tu.GDP + 70 ala1_tRNA + 25 ala2_tRNA + 70 arg1_tRNA + 10 argX_tRNA + 10 asn1_tRNA + 50 asp1_tRNA + 5 fmet_tRNA + 25 gln1_tRNA + 25 gln2_tRNA + 60 glu1_tRNA + 40 gly1_tRNA + 15 glyT_tRNA + 5 glyU_tRNA + 1900 H+ + 30 hisR_tRNA + 55 ile1_tRNA + 10 ile2_tRNA + 50 leu1_tRNA + 15 leu2_tRNA + 15 leuU_tRNA + 5 leuW_tRNA + 20 leuZ_tRNA + 10 lys1_tRNA + 10 met1_tRNA + 4775 mg2 + 25 phe1_tRNA + 1900 Phosphate + 40 pro1_tRNA + 15 pro2_tRNA + 15 proL_tRNA + 5 proM_tRNA + rib_70_elo2_b1813_5_cplx + 10 ser1_tRNA + 15 ser3_tRNA + 10 serT_tRNA + 15 serV_tRNA + 15 thr1_tRNA + 10 thr2_tRNA + 10 thr3_tRNA + 15 trpT_tRNA + 35 tyr1_tRNA + 45 val1_tRNA + 35 val2_tRNA + 10 val3_tRNA | several | - | - | -
tl_elo_b1814_13_rib1 | 5889 EF-G.GTP + 416 EF-Tu.GTP.ala1-tRNA + 208 EF-Tu.GTP.ala2-tRNA + 247 EF-Tu.GTP.arg1-tRNA + 39 EF-Tu.GTP.argX-tRNA + 273 EF-Tu.GTP.asn1-tRNA + 325 EF-Tu.GTP.asp1-tRNA + 117 EF-Tu.GTP.cysT-tRNA + 130 EF-Tu.GTP.gln1-tRNA + 26 EF-Tu.GTP.gln2-tRNA + 390 EF-Tu.GTP.glu1-tRNA + 494 EF-Tu.GTP.gly1-tRNA + 13 EF-Tu.GTP.glyT-tRNA + 65 EF-Tu.GTP.glyU-tRNA + 156 EF-Tu.GTP.hisR-tRNA + 325 EF-Tu.GTP.ile1-tRNA + 325 EF-Tu.GTP.leu1-tRNA + 13 EF-Tu.GTP.leu2-tRNA + 65 EF-Tu.GTP.leuU-tRNA + 13 EF-Tu.GTP.leuW-tRNA + 26 EF-Tu.GTP.leuZ-tRNA + 208 EF-Tu.GTP.lys1-tRNA + 234 EF-Tu.GTP.met1-tRNA + 169 EF-Tu.GTP.phe1-tRNA + 156 EF-Tu.GTP.pro1-tRNA + 26 EF-Tu.GTP.pro2-tRNA + 26 EF-Tu.GTP.proL-tRNA + 39 EF-Tu.GTP.proM-tRNA + 52 EF-Tu.GTP.ser1-tRNA + 91 EF-Tu.GTP.ser2-tRNA + 52 EF-Tu.GTP.ser3-tRNA + 52 EF-Tu.GTP.serT-tRNA + 130 EF-Tu.GTP.serV-tRNA + 169 EF-Tu.GTP.thr1-tRNA + 39 EF-Tu.GTP.thr2-tRNA + 26 EF-Tu.GTP.thr3-tRNA + 26 EF-Tu.GTP.trpT-tRNA + 208 EF-Tu.GTP.tyr1-tRNA + 234 EF-Tu.GTP.val1-tRNA + 143 EF-Tu.GTP.val2-tRNA + 143 EF-Tu.GTP.val3-tRNA + 29445 mg2 + rib_ini_b1814_13 → rib_70_elo1_b1814_13_cplx | several | - | - | -
tl_elo_b1814_13_rib2 | 5876 H2O + rib_70_elo1_b1814_13_cplx → 5876 EF-G.GDP + 5876 EF-Tu.GDP + 416 ala1_tRNA + 208 ala2_tRNA + 247 arg1_tRNA + 39 argX_tRNA + 273 asn1_tRNA + 312 asp1_tRNA + 117 cysT_tRNA + 13 fmet_tRNA + 130 gln1_tRNA + 26 gln2_tRNA + 390 glu1_tRNA + 494 gly1_tRNA + 13 glyT_tRNA + 65 glyU_tRNA + 11752 H+ + 156 hisR_tRNA + 325 ile1_tRNA + 325 leu1_tRNA + 13 leu2_tRNA + 65 leuU_tRNA + 13 leuW_tRNA + 26 leuZ_tRNA + 208 lys1_tRNA + 234 met1_tRNA + 29445 mg2 + 169 phe1_tRNA + 11752 Phosphate + 156 pro1_tRNA + 26 pro2_tRNA + 26 proL_tRNA + 39 proM_tRNA + rib_70_elo2_b1814_13_cplx + 52 ser1_tRNA + 91 ser2_tRNA + 52 ser3_tRNA + 52 serT_tRNA + 130 serV_tRNA + 169 thr1_tRNA + 39 thr2_tRNA + 26 thr3_tRNA + 26 trpT_tRNA + 208 tyr1_tRNA + 234 val1_tRNA + 143 val2_tRNA + 143 val3_tRNA | several | - | - | -
tl_elo_b1814_1_rib1 | 453 EF-G.GTP + 32 EF-Tu.GTP.ala1-tRNA + 16 EF-Tu.GTP.ala2-tRNA + 19 EF-Tu.GTP.arg1-tRNA + 3 EF-Tu.GTP.argX-tRNA + 21 EF-Tu.GTP.asn1-tRNA + 25 EF-Tu.GTP.asp1-tRNA + 9 EF-Tu.GTP.cysT-tRNA + 10 EF-Tu.GTP.gln1-tRNA + 2 EF-Tu.GTP.gln2-tRNA + 30 EF-Tu.GTP.glu1-tRNA + 38 EF-Tu.GTP.gly1-tRNA + EF-Tu.GTP.glyT-tRNA + 5 EF-Tu.GTP.glyU-tRNA + 12 EF-Tu.GTP.hisR-tRNA + 25 EF-Tu.GTP.ile1-tRNA + 25 EF-Tu.GTP.leu1-tRNA + EF-Tu.GTP.leu2-tRNA + 5 EF-Tu.GTP.leuU-tRNA + EF-Tu.GTP.leuW-tRNA + 2 EF-Tu.GTP.leuZ-tRNA + 16 EF-Tu.GTP.lys1-tRNA + 18 EF-Tu.GTP.met1-tRNA + 13 EF-Tu.GTP.phe1-tRNA + 12 EF-Tu.GTP.pro1-tRNA + 2 EF-Tu.GTP.pro2-tRNA + 2 EF-Tu.GTP.proL-tRNA + 3 EF-Tu.GTP.proM-tRNA + 4 EF-Tu.GTP.ser1-tRNA + 7 EF-Tu.GTP.ser2-tRNA + 4 EF-Tu.GTP.ser3-tRNA + 4 EF-Tu.GTP.serT-tRNA + 10 EF-Tu.GTP.serV-tRNA + 13 EF-Tu.GTP.thr1-tRNA + 3 EF-Tu.GTP.thr2-tRNA + 2 EF-Tu.GTP.thr3-tRNA + 2 EF-Tu.GTP.trpT-tRNA + 16 EF-Tu.GTP.tyr1-tRNA + 18 EF-Tu.GTP.val1-tRNA + 11 EF-Tu.GTP.val2-tRNA + 11 EF-Tu.GTP.val3-tRNA + 2265 mg2 + rib_ini_b1814_1 → rib_70_elo1_b1814_1_cplx | several | - | - | -
tl_elo_b1814_1_rib2 | 452 H2O + rib_70_elo1_b1814_1_cplx → 452 EF-G.GDP + 452 EF-Tu.GDP + 32 ala1_tRNA + 16 ala2_tRNA + 19 arg1_tRNA + 3 argX_tRNA + 21 asn1_tRNA + 24 asp1_tRNA + 9 cysT_tRNA + fmet_tRNA + 10 gln1_tRNA + 2 gln2_tRNA + 30 glu1_tRNA + 38 gly1_tRNA + glyT_tRNA + 5 glyU_tRNA + 904 H+ + 12 hisR_tRNA + 25 ile1_tRNA + 25 leu1_tRNA + leu2_tRNA + 5 leuU_tRNA + leuW_tRNA + 2 leuZ_tRNA + 16 lys1_tRNA + 18 met1_tRNA + 2265 mg2 + 13 phe1_tRNA + 904 Phosphate + 12 pro1_tRNA + 2 pro2_tRNA + 2 proL_tRNA + 3 proM_tRNA + rib_70_elo2_b1814_1_cplx + 4 ser1_tRNA + 7 ser2_tRNA + 4 ser3_tRNA + 4 serT_tRNA + 10 serV_tRNA + 13 thr1_tRNA + 3 thr2_tRNA + 2 thr3_tRNA + 2 trpT_tRNA + 16 tyr1_tRNA + 18 val1_tRNA + 11 val2_tRNA + 11 val3_tRNA | several | - | - | -
tl_elo_b1814_26_rib1 | 11778 EF-G.GTP + 832 EF-Tu.GTP.ala1-tRNA + 416 EF-Tu.GTP.ala2-tRNA + 494 EF-Tu.GTP.arg1-tRNA + 78 EF-Tu.GTP.argX-tRNA + 546 EF-Tu.GTP.asn1-tRNA + 650 EF-Tu.GTP.asp1-tRNA + 234 EF-Tu.GTP.cysT-tRNA + 260 EF-Tu.GTP.gln1-tRNA + 52 EF-Tu.GTP.gln2-tRNA + 780 EF-Tu.GTP.glu1-tRNA + 988 EF-Tu.GTP.gly1-tRNA + 26 EF-Tu.GTP.glyT-tRNA + 130 EF-Tu.GTP.glyU-tRNA + 312 EF-Tu.GTP.hisR-tRNA + 650 EF-Tu.GTP.ile1-tRNA + 650 EF-Tu.GTP.leu1-tRNA + 26 EF-Tu.GTP.leu2-tRNA + 130 EF-Tu.GTP.leuU-tRNA + 26 EF-Tu.GTP.leuW-tRNA + 52 EF-Tu.GTP.leuZ-tRNA + 416 EF-Tu.GTP.lys1-tRNA + 468 EF-Tu.GTP.met1-tRNA + 338 EF-Tu.GTP.phe1-tRNA + 312 EF-Tu.GTP.pro1-tRNA + 52 EF-Tu.GTP.pro2-tRNA + 52 EF-Tu.GTP.proL-tRNA + 78 EF-Tu.GTP.proM-tRNA + 104 EF-Tu.GTP.ser1-tRNA + 182 EF-Tu.GTP.ser2-tRNA + 104 EF-Tu.GTP.ser3-tRNA + 104 EF-Tu.GTP.serT-tRNA + 260 EF-Tu.GTP.serV-tRNA + 338 EF-Tu.GTP.thr1-tRNA + 78 EF-Tu.GTP.thr2-tRNA + 52 EF-Tu.GTP.thr3-tRNA + 52 EF-Tu.GTP.trpT-tRNA + 416 EF-Tu.GTP.tyr1-tRNA + 468 EF-Tu.GTP.val1-tRNA + 286 EF-Tu.GTP.val2-tRNA + 286 EF-Tu.GTP.val3-tRNA + 58890 mg2 + rib_ini_b1814_26 → rib_70_elo1_b1814_26_cplx | several | - | - | -
tl_elo_b1814_26_rib2 | 11752 H2O + rib_70_elo1_b1814_26_cplx → 11752 EF-G.GDP + 11752 EF-Tu.GDP + 832 ala1_tRNA + 416 ala2_tRNA + 494 arg1_tRNA + 78 argX_tRNA + 546 asn1_tRNA + 624 asp1_tRNA + 234 cysT_tRNA + 26 fmet_tRNA + 260 gln1_tRNA + 52 gln2_tRNA + 780 glu1_tRNA + 988 gly1_tRNA + 26 glyT_tRNA + 130 glyU_tRNA + 23504 H+ + 312 hisR_tRNA + 650 ile1_tRNA + 650 leu1_tRNA + 26 leu2_tRNA + 130 leuU_tRNA + 26 leuW_tRNA + 52 leuZ_tRNA + 416 lys1_tRNA + 468 met1_tRNA + 58890 mg2 + 338 phe1_tRNA + 23504 Phosphate + 312 pro1_tRNA + 52 pro2_tRNA + 52 proL_tRNA + 78 proM_tRNA + rib_70_elo2_b1814_26_cplx + 104 ser1_tRNA + 182 ser2_tRNA + 104 ser3_tRNA + 104 serT_tRNA + 260 serV_tRNA + 338 thr1_tRNA + 78 thr2_tRNA + 52 thr3_tRNA + 52 trpT_tRNA + 416 tyr1_tRNA + 468 val1_tRNA + 286 val2_tRNA + 286 val3_tRNA | several | - | - | -
tl_elo_b1822_15_rib1 | 4020 EF-G.GTP + 345 EF-Tu.GTP.ala1-tRNA + 120 EF-Tu.GTP.ala2-tRNA + 225 EF-Tu.GTP.arg1-tRNA + 15 EF-Tu.GTP.argW-tRNA + 30 EF-Tu.GTP.argX-tRNA + 60 EF-Tu.GTP.asn1-tRNA + 225 EF-Tu.GTP.asp1-tRNA + 120 EF-Tu.GTP.cysT-tRNA + 165 EF-Tu.GTP.gln1-tRNA + 60 EF-Tu.GTP.gln2-tRNA + 240 EF-Tu.GTP.glu1-tRNA + 120 EF-Tu.GTP.gly1-tRNA + 30 EF-Tu.GTP.glyT-tRNA + 45 EF-Tu.GTP.glyU-tRNA + 165 EF-Tu.GTP.hisR-tRNA + 120 EF-Tu.GTP.ile1-tRNA + 45 EF-Tu.GTP.ile2-tRNA + 150 EF-Tu.GTP.leu1-tRNA + 75 EF-Tu.GTP.leu2-tRNA + 90 EF-Tu.GTP.leuU-tRNA + 60 EF-Tu.GTP.leuZ-tRNA + 180 EF-Tu.GTP.lys1-tRNA + 105 EF-Tu.GTP.met1-tRNA + 165 EF-Tu.GTP.phe1-tRNA + 135 EF-Tu.GTP.pro1-tRNA + 30 EF-Tu.GTP.pro2-tRNA + 60 EF-Tu.GTP.proL-tRNA + 30 EF-Tu.GTP.proM-tRNA + 45 EF-Tu.GTP.ser1-tRNA + 45 EF-Tu.GTP.ser2-tRNA + 30 EF-Tu.GTP.ser3-tRNA + 75 EF-Tu.GTP.serV-tRNA + 30 EF-Tu.GTP.thr1-tRNA + 30 EF-Tu.GTP.thr2-tRNA + 75 EF-Tu.GTP.thr3-tRNA + 45 EF-Tu.GTP.thrU-tRNA + 60 EF-Tu.GTP.trpT-tRNA + 150 EF-Tu.GTP.tyr1-tRNA + 90 EF-Tu.GTP.val1-tRNA + 105 EF-Tu.GTP.val2-tRNA + 30 EF-Tu.GTP.val3-tRNA + 20100 mg2 + rib_ini_b1822_15 → rib_70_elo1_b1822_15_cplx | several | - | - | -
tl_elo_b1822_15_rib2 | 4005 H2O + rib_70_elo1_b1822_15_cplx → 4005 EF-G.GDP + 4005 EF-Tu.GDP + 345 ala1_tRNA + 120 ala2_tRNA + 225 arg1_tRNA + 15 argW_tRNA + 30 argX_tRNA + 60 asn1_tRNA + 225 asp1_tRNA + 120 cysT_tRNA + 15 fmet_tRNA + 165 gln1_tRNA + 60 gln2_tRNA + 240 glu1_tRNA + 120 gly1_tRNA + 30 glyT_tRNA + 45 glyU_tRNA + 8010 H+ + 165 hisR_tRNA + 120 ile1_tRNA + 45 ile2_tRNA + 150 leu1_tRNA + 75 leu2_tRNA + 90 leuU_tRNA + 60 leuZ_tRNA + 180 lys1_tRNA + 105 met1_tRNA + 20100 mg2 + 165 phe1_tRNA + 8010 Phosphate + 135 pro1_tRNA + 30 pro2_tRNA + 60 proL_tRNA + 30 proM_tRNA + rib_70_elo2_b1822_15_cplx + 45 ser1_tRNA + 45 ser2_tRNA + 30 ser3_tRNA + 75 serV_tRNA + 30 thr1_tRNA + 30 thr2_tRNA + 75 thr3_tRNA + 45 thrU_tRNA + 60 trpT_tRNA + 135 tyr1_tRNA + 90 val1_tRNA + 105 val2_tRNA + 30 val3_tRNA | several | - | - | -
tl_elo_b1822_1_rib1 | 268 EF-G.GTP + 23 EF-Tu.GTP.ala1-tRNA + 8 EF-Tu.GTP.ala2-tRNA + 15 EF-Tu.GTP.arg1-tRNA + EF-Tu.GTP.argW-tRNA + 2 EF-Tu.GTP.argX-tRNA + 4 EF-Tu.GTP.asn1-tRNA + 15 EF-Tu.GTP.asp1-tRNA + 8 EF-Tu.GTP.cysT-tRNA + 11 EF-Tu.GTP.gln1-tRNA + 4 EF-Tu.GTP.gln2-tRNA + 16 EF-Tu.GTP.glu1-tRNA + 8 EF-Tu.GTP.gly1-tRNA + 2 EF-Tu.GTP.glyT-tRNA + 3 EF-Tu.GTP.glyU-tRNA + 11 EF-Tu.GTP.hisR-tRNA + 8 EF-Tu.GTP.ile1-tRNA + 3 EF-Tu.GTP.ile2-tRNA + 10 EF-Tu.GTP.leu1-tRNA + 5 EF-Tu.GTP.leu2-tRNA + 6 EF-Tu.GTP.leuU-tRNA + 4 EF-Tu.GTP.leuZ-tRNA + 12 EF-Tu.GTP.lys1-tRNA + 7 EF-Tu.GTP.met1-tRNA + 11 EF-Tu.GTP.phe1-tRNA + 9 EF-Tu.GTP.pro1-tRNA + 2 EF-Tu.GTP.pro2-tRNA + 4 EF-Tu.GTP.proL-tRNA + 2 EF-Tu.GTP.proM-tRNA + 3 EF-Tu.GTP.ser1-tRNA + 3 EF-Tu.GTP.ser2-tRNA + 2 EF-Tu.GTP.ser3-tRNA + 5 EF-Tu.GTP.serV-tRNA + 2 EF-Tu.GTP.thr1-tRNA + 2 EF-Tu.GTP.thr2-tRNA + 5 EF-Tu.GTP.thr3-tRNA + 3 EF-Tu.GTP.thrU-tRNA + 4 EF-Tu.GTP.trpT-tRNA + 10 EF-Tu.GTP.tyr1-tRNA + 6 EF-Tu.GTP.val1-tRNA + 7 EF-Tu.GTP.val2-tRNA + 2 EF-Tu.GTP.val3-tRNA + 1340 mg2 + rib_ini_b1822_1 → rib_70_elo1_b1822_1_cplx | several | - | - | -
tl_elo_b1822_1_rib2 | 267 H2O + rib_70_elo1_b1822_1_cplx → 267 EF-G.GDP + 267 EF-Tu.GDP + 23 ala1_tRNA + 8 ala2_tRNA + 15 arg1_tRNA + argW_tRNA + 2 argX_tRNA + 4 asn1_tRNA + 15 asp1_tRNA + 8 cysT_tRNA + fmet_tRNA + 11 gln1_tRNA + 4 gln2_tRNA + 16 glu1_tRNA + 8 gly1_tRNA + 2 glyT_tRNA + 3 glyU_tRNA + 534 H+ + 11 hisR_tRNA + 8 ile1_tRNA + 3 ile2_tRNA + 10 leu1_tRNA + 5 leu2_tRNA + 6 leuU_tRNA + 4 leuZ_tRNA + 12 lys1_tRNA + 7 met1_tRNA + 1340 mg2 + 11 phe1_tRNA + 534 Phosphate + 9 pro1_tRNA + 2 pro2_tRNA + 4 proL_tRNA + 2 proM_tRNA + rib_70_elo2_b1822_1_cplx + 3 ser1_tRNA + 3 ser2_tRNA + 2 ser3_tRNA + 5 serV_tRNA + 2 thr1_tRNA + 2 thr2_tRNA + 5 thr3_tRNA + 3 thrU_tRNA + 4 trpT_tRNA + 9 tyr1_tRNA + 6 val1_tRNA + 7 val2_tRNA + 2 val3_tRNA | several | - | - | -
tl_elo_b1822_7_rib1 | 1876 EF-G.GTP + 161 EF-Tu.GTP.ala1-tRNA + 56 EF-Tu.GTP.ala2-tRNA + 105 EF-Tu.GTP.arg1-tRNA + 7 EF-Tu.GTP.argW-tRNA + 14 EF-Tu.GTP.argX-tRNA + 28 EF-Tu.GTP.asn1-tRNA + 105 EF-Tu.GTP.asp1-tRNA + 56 EF-Tu.GTP.cysT-tRNA + 77 EF-Tu.GTP.gln1-tRNA + 28 EF-Tu.GTP.gln2-tRNA + 112 EF-Tu.GTP.glu1-tRNA + 56 EF-Tu.GTP.gly1-tRNA + 14 EF-Tu.GTP.glyT-tRNA + 21 EF-Tu.GTP.glyU-tRNA + 77 EF-Tu.GTP.hisR-tRNA + 56 EF-Tu.GTP.ile1-tRNA + 21 EF-Tu.GTP.ile2-tRNA + 70 EF-Tu.GTP.leu1-tRNA + 35 EF-Tu.GTP.leu2-tRNA + 42 EF-Tu.GTP.leuU-tRNA + 28 EF-Tu.GTP.leuZ-tRNA + 84 EF-Tu.GTP.lys1-tRNA + 49 EF-Tu.GTP.met1-tRNA + 77 EF-Tu.GTP.phe1-tRNA + 63 EF-Tu.GTP.pro1-tRNA + 14 EF-Tu.GTP.pro2-tRNA + 28 EF-Tu.GTP.proL-tRNA + 14 EF-Tu.GTP.proM-tRNA + 21 EF-Tu.GTP.ser1-tRNA + 21 EF-Tu.GTP.ser2-tRNA + 14 EF-Tu.GTP.ser3-tRNA + 35 EF-Tu.GTP.serV-tRNA + 14 EF-Tu.GTP.thr1-tRNA + 14 EF-Tu.GTP.thr2-tRNA + 35 EF-Tu.GTP.thr3-tRNA + 21 EF-Tu.GTP.thrU-tRNA + 28 EF-Tu.GTP.trpT-tRNA + 70 EF-Tu.GTP.tyr1-tRNA + 42 EF-Tu.GTP.val1-tRNA + 49 EF-Tu.GTP.val2-tRNA + 14 EF-Tu.GTP.val3-tRNA + 9380 mg2 + rib_ini_b1822_7 → rib_70_elo1_b1822_7_cplx | several | - | - | -
tl_elo_b1822_7_rib2 | 1869 H2O + rib_70_elo1_b1822_7_cplx → 1869 EF-G.GDP + 1869 EF-Tu.GDP + 161 ala1_tRNA + 56 ala2_tRNA + 105 arg1_tRNA + 7 argW_tRNA + 14 argX_tRNA + 28 asn1_tRNA + 105 asp1_tRNA + 56 cysT_tRNA + 7 fmet_tRNA + 77 gln1_tRNA + 28 gln2_tRNA + 112 glu1_tRNA + 56 gly1_tRNA + 14 glyT_tRNA + 21 glyU_tRNA + 3738 H+ + 77 hisR_tRNA + 56 ile1_tRNA + 21 ile2_tRNA + 70 leu1_tRNA + 35 leu2_tRNA + 42 leuU_tRNA + 28 leuZ_tRNA + 84 lys1_tRNA + 49 met1_tRNA + 9380 mg2 + 77 phe1_tRNA + 3738 Phosphate + 63 pro1_tRNA + 14 pro2_tRNA + 28 proL_tRNA + 14 proM_tRNA + rib_70_elo2_b1822_7_cplx + 21 ser1_tRNA + 21 ser2_tRNA + 14 ser3_tRNA + 35 serV_tRNA + 14 thr1_tRNA + 14 thr2_tRNA + 35 thr3_tRNA + 21 thrU_tRNA + 28 trpT_tRNA + 63 tyr1_tRNA + 42 val1_tRNA + 49 val2_tRNA + 14 val3_tRNA | several | - | - | -
tl_elo_b1849_11_rib1 | 4301 EF-G.GTP + 330 EF-Tu.GTP.ala1-tRNA + 165 EF-Tu.GTP.ala2-tRNA + 297 EF-Tu.GTP.arg1-tRNA + 66 EF-Tu.GTP.asn1-tRNA + 198 EF-Tu.GTP.asp1-tRNA + 55 EF-Tu.GTP.cysT-tRNA + 154 EF-Tu.GTP.gln1-tRNA + 77 EF-Tu.GTP.gln2-tRNA + 330 EF-Tu.GTP.glu1-tRNA + 286 EF-Tu.GTP.gly1-tRNA + 44 EF-Tu.GTP.glyT-tRNA + 55 EF-Tu.GTP.glyU-tRNA + 99 EF-Tu.GTP.hisR-tRNA + 231 EF-Tu.GTP.ile1-tRNA + 176 EF-Tu.GTP.leu1-tRNA + 22 EF-Tu.GTP.leu2-tRNA + 110 EF-Tu.GTP.leuU-tRNA + 22 EF-Tu.GTP.leuW-tRNA + 88 EF-Tu.GTP.leuZ-tRNA + 121 EF-Tu.GTP.lys1-tRNA + 88 EF-Tu.GTP.met1-tRNA + 143 EF-Tu.GTP.phe1-tRNA + 66 EF-Tu.GTP.pro1-tRNA + 22 EF-Tu.GTP.pro2-tRNA + 33 EF-Tu.GTP.proL-tRNA + 66 EF-Tu.GTP.proM-tRNA + 66 EF-Tu.GTP.ser1-tRNA + 44 EF-Tu.GTP.ser2-tRNA + 11 EF-Tu.GTP.serT-tRNA + 99 EF-Tu.GTP.serV-tRNA + 55 EF-Tu.GTP.thr1-tRNA + 55 EF-Tu.GTP.thr2-tRNA + 66 EF-Tu.GTP.thr3-tRNA + 22 EF-Tu.GTP.trpT-tRNA + 88 EF-Tu.GTP.tyr1-tRNA + 231 EF-Tu.GTP.val1-tRNA + 121 EF-Tu.GTP.val2-tRNA + 99 EF-Tu.GTP.val3-tRNA + 21505 mg2 + rib_ini_b1849_11 → rib_70_elo1_b1849_11_cplx | several | - | - | -
tl_elo_b1849_11_rib2 | 4290 H2O + rib_70_elo1_b1849_11_cplx → 4290 EF-G.GDP + 4290 EF-Tu.GDP + 330 ala1_tRNA + 165 ala2_tRNA + 297 arg1_tRNA + 66 asn1_tRNA + 198 asp1_tRNA + 55 cysT_tRNA + 11 fmet_tRNA + 154 gln1_tRNA + 77 gln2_tRNA + 330 glu1_tRNA + 275 gly1_tRNA + 44 glyT_tRNA + 55 glyU_tRNA + 8580 H+ + 99 hisR_tRNA + 231 ile1_tRNA + 176 leu1_tRNA + 22 leu2_tRNA + 110 leuU_tRNA + 22 leuW_tRNA + 88 leuZ_tRNA + 121 lys1_tRNA + 88 met1_tRNA + 21505 mg2 + 143 phe1_tRNA + 8580 Phosphate + 66 pro1_tRNA + 22 pro2_tRNA + 33 proL_tRNA + 66 proM_tRNA + rib_70_elo2_b1849_11_cplx + 66 ser1_tRNA + 44 ser2_tRNA + 11 serT_tRNA + 99 serV_tRNA + 55 thr1_tRNA + 55 thr2_tRNA + 66 thr3_tRNA + 22 trpT_tRNA + 88 tyr1_tRNA + 231 val1_tRNA + 121 val2_tRNA + 99 val3_tRNA | several | - | - | -